One subsystem of Lactobacillus reuteri strain IRT (Tjmoutinho/Lactobacillus), a genome-scale metabolic model of Limosilactobacillus reuteri: 6 reactions and 5 genes.
The model file names no subsystems; reactions are grouped by the subsystem or pathway that their identifiers have in BiGG, VMH, KEGG or MetaCyc, so a group may be only a fragment of its pathway.

1. alpha,alpha-Trehalose:orthophosphate beta-D-glucosyltransferase, EC 2.4.1.64
   Phosphate + TRHL <=> D-Glucose + beta-D-Glucose 1-phosphate  (cytosol)
   Genes: 1598_.SBML_DOT__peg_._58

2. Maltose:phosphate 1-beta-D-glucosyltransferase, EC 2.4.1.8
   Phosphate + Maltose <=> D-Glucose + beta-D-Glucose 1-phosphate  (cytosol)
   Genes: 1598_.SBML_DOT__peg_._58

3. Maltodextrin glucosidase (maltotriose), EC 2.4.1.8, 3.2.1.20
   H2O + Amylotriose <=> D-Glucose + Maltose  (cytosol)
   Genes: 1598_.SBML_DOT__peg_._87

4. maltose glucohydrolase, EC 3.2.1.20
   H2O + Maltose => 2 D-Glucose  (cytosol)
   Genes: 1598_.SBML_DOT__peg_._87 or 1598_.SBML_DOT__peg_._1095

5. beta-D-Glucose 1-phosphate 1,6-phosphomutase, EC 5.4.2.6
   beta-D-Glucose 1-phosphate <=> beta-D-Glucose 6-phosphate  (cytosol)
   Genes: 1598_.SBML_DOT__peg_._59 or 1598_.SBML_DOT__peg_._59

6. sucrose:phosphate alpha-D-glucosyltransferase, EC 2.4.1.7
   Phosphate + Sucrose <=> D-Fructose + Glucose-1-phosphate  (cytosol)
   Genes: 1598_.SBML_DOT__peg_._1575

Genes: 1598_.SBML_DOT__peg_._87, 1598_.SBML_DOT__peg_._1095, 1598_.SBML_DOT__peg_._58, 1598_.SBML_DOT__peg_._59, 1598_.SBML_DOT__peg_._1575

Subsystem: Starch and sucrose metabolism